AGORA2 Escherichia coli KTE139: Nucleotide interconversion
Organism: Escherichia coli KTE139
86 reactions and 74 genes.

1. 2,3-Cyclic UMP 3-nucleotidohydrolase (23PDE2), EC 3.1.4.16
   2,3-cyclic UMP(1-) + Water → 3-UMP(2-) + proton  (cytosol)
   Genes: WK3_RS01450

2. 2,3-Cyclic CMP 3-nucleotidohydrolase (23PDE4), EC 3.1.4.16
   2,3-Cyclic CMP + Water → 3-cmp + proton  (cytosol)
   Genes: WK3_RS01450

3. 2,3-Cyclic AMP 3-nucleotidohydrolase (23PDE7), EC 3.1.4.16
   2,3-Cyclic AMP + Water → 3-AMP(2-) + proton  (cytosol)
   Genes: WK3_RS01450

4. 2,3-Cyclic GMP 3-nucleotidohydrolase (23PDE9), EC 3.1.4.16
   2,3-Cyclic GMP + Water → 3-GMP + proton  (cytosol)
   Genes: WK3_RS01450

5. Adenylate Kinase (ADK1), EC 2.7.4.3
   AMP + ATP ⇌ 2 ADP  (cytosol)
   Genes: 1169389.3.557_17.peg

6. Adentylate Kinase (GTP) (ADK3), EC 2.7.4.10, 2.7.4.4
   AMP + GTP ⇌ ADP + GDP  (cytosol)
   Genes: 1169389.3.557_17.peg

7. Adenylate Cyclase (ADNCYC), EC 4.6.1.1
   ATP → 3,5-cyclic AMP(1-) + Diphosphate  (cytosol)
   Genes: (WP_000281682.1 or WK3_RS07535 or WK3_RS03775) or (WP_000281682.1 or WK3_RS07535 or WK3_RS03775)

8. 3, 5-Cyclic-Nucleotide Phosphodiesterase (PDE1), EC 3.1.4.17, 3.1.4.53
   3,5-cyclic AMP(1-) + Water → AMP + proton  (cytosol)
   Genes: WK3_RS07650

9. ADPribose Diphosphatase (ADPRDP), EC 3.6.1.13
   ADPribose + Water → AMP + 2 proton + alpha-D-Ribose 5-phosphate  (cytosol)
   Genes: WP_000917117.1 or WK3_RS07640

10. AMP nucleosidase (AMPN), EC 3.2.2.4
   AMP + Water → Adenine + alpha-D-Ribose 5-phosphate  (cytosol)
   Genes: WP_001060231.1 or WK3_RS12795

11. adenine deaminase (ADD), EC 3.5.4.2
   Adenine + Water + proton → Hypoxanthine + Ammonium  (cytosol)
   Genes: WK3_RS04410 or WP_001065681.1

12. hypoxanthine dehydrogenase (HXAND), EC 1.17.1.4
   Water + Hypoxanthine + Nicotinamide adenine dinucleotide → proton + Nicotinamide adenine dinucleotide - reduced + Xanthine  (cytosol)
   Genes: WK3_RS08715 or WK3_RS08710 or WK3_RS08705

13. Purine-Nucleoside Phosphorylase (Xanthosine) (PUNP7), EC 2.4.2.-, 2.4.2.1
   hydrogenphosphate + xanthosine ⇌ alpha-D-Ribose 1-phosphate + Xanthine  (cytosol)
   Genes: WK3_RS22245 or WK3_RS10645 or (WP_000283881.1 or WP_000224877.1)

14. Purine-Nucleoside Phosphorylase (Adenosine) (PUNP1), EC 2.4.2.1
   Adenosine + hydrogenphosphate ⇌ Adenine + alpha-D-Ribose 1-phosphate  (cytosol)
   Genes: WK3_RS22245 or WK3_RS10645 or (WP_000224877.1 or WP_000283881.1)

15. Ap4A hydrolase (AP4AH), EC 3.6.1.41
   P(1),P(4)-bis(5-adenosyl) tetraphosphate(4-) + Water → 2 ADP + 2 proton  (cytosol)
   Genes: WK3_RS21900

16. 3, 5-Bisphosphate Nucleotidase (BPNT), EC 3.1.3.7, 3.1.3.97
   Water + adenosine 3,5-bismonophosphate(4-) → AMP + hydrogenphosphate  (cytosol)
   Genes: WK3_RS01445

17. 3,5-Cyclic-nucleotide 5-nucleotidohydrolase (CNNH)
   3,5-Cyclic nucleotide + Water ⇌ Nucleoside 5-phosphate  (cytosol)
   Genes: WK3_RS07650

18. ATPcytidine 5-Phosphotransferase (CYTDK1), EC 2.7.1.213, 2.7.1.48
   ATP + Cytidine → ADP + CMP + proton  (cytosol)
   Genes: WK3_RS12165 or WP_001295424.1 or (WP_000808363.1 or WK3_RS09000)

19. cytidine kinase (GTP) (CYTDK2), EC 2.7.1.213, 2.7.1.48
   Cytidine + GTP → CMP + GDP + proton  (cytosol)
   Genes: WK3_RS12165 or WP_001295424.1 or (WP_000808363.1 or WK3_RS09000)

20. Cytidylate Kinase (CMP) (CYTK1), EC 2.7.4.14, 2.7.4.25
   ATP + CMP ⇌ ADP + CDP  (cytosol)
   Genes: WK3_RS17585 or WP_000125016.1

21. adenylate kinase (CTP) (ADK5)
   AMP + CTP ⇌ ADP + CDP  (cytosol)
   Genes: 1169389.3.557_17.peg

22. Nucleoside-Diphosphate Kinase (ATP:CDP) (NDPK3), EC 2.7.4.6
   ATP + CDP ⇌ ADP + CTP  (cytosol)
   Genes: WK3_RS10175 or WP_000963841.1

23. dCTP deaminase (DCTPD2), EC 3.5.4.13
   CTP + Water + proton → Ammonium + UTP  (cytosol)
   Genes: WP_001234767.1 or WK3_RS12170

24. CTP Synthase (NH3) (CTPS1), EC 6.3.4.2
   ATP + Ammonium + UTP → ADP + CTP + 2 proton + hydrogenphosphate  (cytosol)
   Genes: WK3_RS09105 or (WP_000207680.1 or WK3_RS06995)

25. ribonucleoside-triphosphate reductase (CTP) (RNTR3), EC 1.17.4.2
   CTP + Reduced thioredoxin → dCTP + Water + Oxidized thioredoxin  (cytosol)
   Genes: WK3_RS01350

26. adenylate kinase (dCTP) (ADK8)
   AMP + dCTP ⇌ ADP + dCDP  (cytosol)
   Genes: 1169389.3.557_17.peg

27. Cytidylate Kinase (dCMP) (CYTK2), EC 2.7.4.13, 2.7.4.14, 2.7.4.25
   ATP + dCMP ⇌ ADP + dCDP  (cytosol)
   Genes: WP_000125016.1 or WK3_RS17585

28. Nucleoside-Diphosphate Kinase (ATP:dCDP) (NDPK7), EC 2.7.4.6
   ATP + dCDP ⇌ ADP + dCTP  (cytosol)
   Genes: WK3_RS10175 or WP_000963841.1

29. dCTP deaminase (DCTPD), EC 3.5.4.13
   dCTP + Water + proton → dUTP + Ammonium  (cytosol)
   Genes: WK3_RS12170 or WP_001234767.1

30. adenylate kinase (dUTP) (ADK11)
   AMP + dUTP ⇌ ADP + dUDP  (cytosol)
   Genes: 1169389.3.557_17.peg

31. Nucleoside-Diphosphate Kinase (ATP:dUDP) (NDPK6), EC 2.7.4.6
   ATP + dUDP ⇌ ADP + dUTP  (cytosol)
   Genes: WK3_RS10175 or WP_000963841.1

32. ATP:dUMP Phosphotransferase (URIDK3), EC 3.2.1.18
   ATP + dUMP ⇌ ADP + dUDP  (cytosol)
   Genes: WK3_RS02105 or WP_001295237.1 or WK3_RS04595

33. UTPcytidine 5-phosphotransferase (CYTDK4), EC 2.7.1.48
   Cytidine + UTP → CMP + proton + UDP  (cytosol)
   Genes: WK3_RS12165 or WP_001295424.1 or (WK3_RS09000 or WP_000808363.1)

34. Nucleoside-Diphosphate Kinase (ATP:UDP) (NDPK2), EC 2.7.4.6
   ATP + UDP ⇌ ADP + UTP  (cytosol)
   Genes: 1169389.3.2602_16.peg

35. ribonucleoside-triphosphate reductase (UTP) (RNTR4), EC 1.17.4.2
   Reduced thioredoxin + UTP → dUTP + Water + Oxidized thioredoxin  (cytosol)
   Genes: WK3_RS01350

36. Uridine triphosphate:AMP phosphotransferase (UTPATPT), EC 2.7.4.10
   AMP + UTP ⇌ ADP + UDP  (cytosol)
   Genes: 1169389.3.557_17.peg

37. Ribonucleoside-Diphosphate Reductase (CDP) (RNDR3), EC 1.17.4.1
   CDP + Reduced thioredoxin → dCDP + Water + Oxidized thioredoxin  (cytosol)
   Genes: WK3_RS11365 or (WK3_RS09645 and WK3_RS09635 and WK3_RS09640) or WK3_RS11370

38. Deoxyguanylate Kinase (dGMP:ATP) (DGK1), EC 2.7.4.12, 2.7.4.13, 2.7.4.8
   ATP + dGMP ⇌ ADP + dGDP  (cytosol)
   Genes: (WK3_RS02105 or WP_001295237.1 or WK3_RS04595) or (WK3_RS02105 or WP_001295237.1 or WK3_RS04595)

39. adenylate kinase (dGTP) (ADK9)
   AMP + dGTP ⇌ ADP + dGDP  (cytosol)
   Genes: 1169389.3.557_17.peg

40. Nucleoside-Diphosphate Kinase (ATP:dGDP) (NDPK5), EC 2.7.4.6
   ATP + dGDP ⇌ ADP + dGTP  (cytosol)
   Genes: WK3_RS10175 or WP_000963841.1

41. Nucleoside triphosphate tripolyhydrolase (NTPTP1), EC 3.1.5.1
   dGTP + Water → Deoxyguanosine + triphosphate(5-)  (cytosol)
   Genes: WP_000057107.1

42. adenylate kinase (Inorganic triphosphate) (ADK2), EC 2.7.4.3
   AMP + triphosphate(5-) ⇌ ADP + Diphosphate  (cytosol)
   Genes: WK3_RS19910 or WP_001220233.1

43. Deoxyuridine Kinase (ATP:Deoxyuridine) (DURIK1), EC 2.7.1.145, 2.7.1.21
   ATP + Deoxyuridine → ADP + dUMP + proton  (cytosol)
   Genes: (WP_000068076.1 or WK3_RS15990) or WP_001173651.1

44. Thymidylate Synthase (TMDS), EC 2.1.1.45
   dUMP + 5,10-Methylenetetrahydrofolate → 7,8-Dihydrofolate + dTMP  (cytosol)
   Genes: 1169389.3.2886_20.peg

45. DTMP Kinase (DTMPK), EC 2.7.4.12, 2.7.4.13, 2.7.4.9
   ATP + dTMP → ADP + dTDP  (cytosol)
   Genes: WK3_RS16765 or WP_001257002.1

46. adenylate kinase (dTTP) (ADK10)
   AMP + dTTP ⇌ ADP + dTDP  (cytosol)
   Genes: 1169389.3.557_17.peg

47. Nucleoside-Diphosphate Kinase (ATP:dTDP) (NDPK4), EC 2.7.4.6
   ATP + dTDP ⇌ ADP + dTTP  (cytosol)
   Genes: WK3_RS10175 or WP_000963841.1

48. Deoxyuridine Phosphorylase (DURIPP), EC 2.4.2.1, 2.4.2.2, 2.4.2.3, 2.4.2.4
   Deoxyuridine + hydrogenphosphate ⇌ 2-Deoxy-D-ribose 1-phosphate + uracil  (cytosol)
   Genes: WK3_RS22245 or (WP_000224877.1 or WP_000283881.1)

49. guanosine-5-triphosphate,3-diphosphate diphosphatase (GTPDPDP), EC 3.6.1.40
   Guanosine 3-diphosphate 5-triphosphate + Water → proton + hydrogenphosphate + Guanosine 3,5-bis(diphosphate)  (cytosol)
   Genes: WK3_RS03915 or WP_001545697.1

50. guanosine-3,5-bis(diphosphate) 3-diphosphatase (PPGPPDP), EC 3.1.7.2
   Water + Guanosine 3,5-bis(diphosphate) → GDP + Diphosphate  (cytosol)
   Genes: WK3_RS09095 or WK3_RS04585

51. Inosine hydrolase (INSH), EC 3.2.2.8
   Water + Inosine → Hypoxanthine + D-ribose  (cytosol)
   Genes: WK3_RS11730 or WK3_RS22010

52. Nucleoside-Diphosphate Kinase (ATP:GDP) (NDPK1), EC 2.7.4.6
   ATP + GDP ⇌ ADP + GTP  (cytosol)
   Genes: WK3_RS10175 or WP_000963841.1

53. Nucleoside-Diphosphate Kinase (ATP:DIDP) (NDPK10), EC 2.7.4.6
   ATP + dIDP ⇌ ADP + dITP(4-)  (cytosol)
   Genes: WP_000963841.1

54. ATP:nucleoside-phosphate phosphotransferase (NPPH)
   ATP + Nucleoside phosphate ⇌ ADP + Nucleoside diphosphate  (cytosol)
   Genes: WP_001295237.1 or WK3_RS04595 or WK3_RS02105

55. 5-Nucleotidase (dAMP) (NTD6), EC 3.1.3.5, 3.1.3.89
   dAMP(2-) + Water → 2-deoxyadenosine + hydrogenphosphate  (cytosol)
   Genes: WK3_RS03000 or WK3_RS19880

56. Deoxyadenosine Deaminase (DADA), EC 3.5.4.4
   2-deoxyadenosine + Water + proton → Deoxyinosine + Ammonium  (cytosol)
   Genes: WK3_RS14565 or WP_000567530.1

57. 5-Nucleotidase (AMP) (NTD7), EC 3.1.3.5
   AMP + Water → Adenosine + hydrogenphosphate  (cytosol)
   Genes: WK3_RS03000 or WK3_RS19880

58. Adenosine Kinase (ADNK1), EC 2.7.1.20, 2.7.1.74
   Adenosine + ATP → ADP + AMP + proton  (cytosol)
   Genes: WK3_RS21630 or WP_001269520.1

59. 5-Nucleotidase (dGMP) (NTD8), EC 3.1.3.5, 3.1.3.89
   dGMP + Water → Deoxyguanosine + hydrogenphosphate  (cytosol)
   Genes: WK3_RS19880 or WK3_RS03000

60. 3, 5-Cyclic-Nucleotide Phosphodiesterase (PDE4), EC 3.1.4.17, 3.1.4.35
   3,5-cyclic GMP(1-) + Water → GMP + proton  (cytosol)
   Genes: WK3_RS07650

61. Guanylate Kinase (GMP:ATP) (GK1), EC 2.7.4.8
   ATP + GMP ⇌ ADP + GDP  (cytosol)
   Genes: (WK3_RS02105 or WK3_RS04595 or WP_001295237.1) or (WK3_RS02105 or WK3_RS04595 or WP_001295237.1)

62. guanylate kinase (GMPdATP) (GK2), EC 2.7.4.8
   dATP + GMP ⇌ dADP + GDP  (cytosol)
   Genes: WP_001295237.1 or WK3_RS04595 or WK3_RS02105

63. adenylate kinase (dATP) (ADK7)
   AMP + dATP ⇌ ADP + dADP  (cytosol)
   Genes: 1169389.3.557_17.peg

64. Nucleoside-Diphosphate Kinase (ATP:dADP) (NDPK8), EC 2.7.4.6
   ATP + dADP ⇌ ADP + dATP  (cytosol)
   Genes: WK3_RS10175 or WP_000963841.1

65. ATP:AMP Phosphotransferase Ec:2.7.4.11 (r0345)
   ATP + dAMP(2-) ⇌ ADP + dADP  (cytosol)
   Genes: WP_001220233.1 or WK3_RS19910

66. GMP Reductase (GMPR), EC 1.7.1.7
   GMP + 2 proton + Nicotinamide adenine dinucleotide phosphate - reduced → IMP + Nicotinamide adenine dinucleotide phosphate + Ammonium  (cytosol)
   Genes: 1169389.3.190.peg

67. Adenylosuccinate Synthase (ADSS), EC 6.3.4.4
   L-aspartate + GTP + IMP → N6-(1,2-Dicarboxyethyl)-AMP + GDP + 2 proton + hydrogenphosphate  (cytosol)
   Genes: 1169389.3.4379.peg

68. IMP Dehydrogenase (IMPD), EC 1.1.1.205
   Water + IMP + Nicotinamide adenine dinucleotide → proton + Nicotinamide adenine dinucleotide - reduced + Xanthosine 5-phosphate  (cytosol)
   Genes: 1169389.3.2588_19.peg

69. GMP Synthase (GMPS2), EC 6.3.5.2
   ATP + L-glutamine + Water + Xanthosine 5-phosphate → AMP + L-glutamate + GMP + 2 proton + Diphosphate  (cytosol)
   Genes: 1169389.3.2589_17.peg

70. 5-Nucleotidase (GMP) (NTD9), EC 3.1.3.5
   GMP + Water → Guanosine + hydrogenphosphate  (cytosol)
   Genes: WK3_RS19880 or WK3_RS03000

71. Guanosine ribohydrolase (GNNUC), EC 3.2.2.1
   Guanosine + Water → Guanine + D-ribose  (cytosol)
   Genes: WK3_RS11730 or WK3_RS22010

72. guanosine kinase (GSNK), EC 2.7.1.73
   ATP + Guanosine → ADP + GMP + proton  (cytosol)
   Genes: WK3_RS19895

73. Guanosine Aminohydrolase (r1384), EC 3.5.4.15
   Guanosine + Water + proton ⇌ Ammonium + xanthosine  (cytosol)
   Genes: WK3_RS12360

74. Xanthosine hydrolase (XTSNH), EC 3.2.2.8
   Water + xanthosine → D-ribose + Xanthine  (cytosol)
   Genes: WK3_RS11730 or WK3_RS22010

75. 5-Nucleotidase (XMP) (NTD10), EC 3.1.3.5
   Water + Xanthosine 5-phosphate → hydrogenphosphate + xanthosine  (cytosol)
   Genes: WK3_RS03000 or WK3_RS19880

76. Ribonucleoside-Diphosphate Reductase (ADP) (RNDR1), EC 1.17.4.1
   ADP + Reduced thioredoxin → dADP + Water + Oxidized thioredoxin  (cytosol)
   Genes: WK3_RS11365 or (WK3_RS09645 and WK3_RS09635 and WK3_RS09640) or WK3_RS11370

77. Ribonucleoside-Diphosphate Reductase (GDP) (RNDR2), EC 1.17.4.1
   GDP + Reduced thioredoxin → dGDP + Water + Oxidized thioredoxin  (cytosol)
   Genes: WK3_RS11365 or (WK3_RS09645 and WK3_RS09635 and WK3_RS09640) or WK3_RS11370

78. Ribonucleoside-Diphosphate Reductase (UDP) (RNDR4), EC 1.17.4.1
   Reduced thioredoxin + UDP → dUDP + Water + Oxidized thioredoxin  (cytosol)
   Genes: WK3_RS11365 or (WK3_RS09640 and WK3_RS09645 and WK3_RS09635) or WK3_RS11370

79. ribonucleoside-triphosphate reductase (ATP) (RNTR1), EC 1.17.4.2
   ATP + Reduced thioredoxin → dATP + Water + Oxidized thioredoxin  (cytosol)
   Genes: WK3_RS01350

80. ribonucleoside-triphosphate reductase (GTP) (RNTR2), EC 1.17.4.2
   GTP + Reduced thioredoxin → dGTP + Water + Oxidized thioredoxin  (cytosol)
   Genes: WK3_RS01350

81. Sulfate Adenylyltransferase (SADT), EC 2.7.7.4
   ATP + proton + sulfate → 5-adenylyl sulfate(2-) + Diphosphate  (cytosol)
   Genes: 1169389.3.2800_9.peg or 1169389.3.2801_10.peg

82. Adenylyl-Sulfate Kinase (ADSK), EC 2.7.1.25
   5-adenylyl sulfate(2-) + ATP → ADP + proton + Phosphoadenosine phosphosulfate  (cytosol)
   Genes: 1169389.3.2799.peg

83. Thymidine Kinase (ATP:Thymidine) (TMDK1), EC 2.7.1.145, 2.7.1.21
   ATP + Thymidine → ADP + dTMP + proton  (cytosol)
   Genes: (WK3_RS15990 or WP_000068076.1) or WP_001173651.1

84. UMP Kinase (UMPK), EC 2.7.4.14, 2.7.4.22, 2.7.4.4
   ATP + UMP ⇌ ADP + UDP  (cytosol)
   Genes: (WP_001220233.1 or WK3_RS19910) or (WK3_RS04595 or WP_001295237.1 or WK3_RS02105)

85. ITPcytidine 5-phosphotransferase (CYTDK3), EC 2.7.4.14
   Cytidine + ITP(3-) → CMP + proton + IDP(3-)  (cytosol)
   Genes: (WK3_RS17585 or WP_000125016.1) or (WP_000808363.1 or WK3_RS09000)

86. Nucleoside-Diphosphate Kinase (ATP:IDP) (NDPK9), EC 2.7.4.6
   ATP + IDP(3-) ⇌ ADP + ITP(3-)  (cytosol)
   Genes: WK3_RS10175 or WP_000963841.1

Genes: WK3_RS01450, WK3_RS04410, WP_001065681.1, 1169389.3.557_17.peg, WK3_RS19910, WP_001220233.1, WP_000281682.1, WK3_RS07535, WK3_RS03775, WK3_RS21630, WP_001269520.1, WP_000917117.1, WK3_RS07640, 1169389.3.2799.peg, 1169389.3.4379.peg, WP_001060231.1, WK3_RS12795, WK3_RS21900, WK3_RS01445, WK3_RS07650, WK3_RS09105, WP_000207680.1, WK3_RS06995, WK3_RS12165, WP_001295424.1, WP_000808363.1, WK3_RS09000, WK3_RS17585, WP_000125016.1, WK3_RS14565, WP_000567530.1, WK3_RS12170, WP_001234767.1, WK3_RS02105, WP_001295237.1, WK3_RS04595, WK3_RS16765, WP_001257002.1, WP_000068076.1, WK3_RS15990, WP_001173651.1, WK3_RS22245, WP_000224877.1, WP_000283881.1, 1169389.3.190.peg, 1169389.3.2589_17.peg, WK3_RS11730, WK3_RS22010, WK3_RS19895, WK3_RS03915, WP_001545697.1, WK3_RS08715, WK3_RS08710, WK3_RS08705, 1169389.3.2588_19.peg, WK3_RS10175, WP_000963841.1, 1169389.3.2602_16.peg, WK3_RS03000, WK3_RS19880, WP_000057107.1, WK3_RS09095, WK3_RS04585, WK3_RS10645, WK3_RS11365, WK3_RS09645, WK3_RS09635, WK3_RS09640, WK3_RS11370, WK3_RS01350, 1169389.3.2800_9.peg, 1169389.3.2801_10.peg, 1169389.3.2886_20.peg, WK3_RS12360